Naphthalene degradation in Acinetobacter baumannii Naval 81
Subsystem of AGORA2 Acinetobacter baumannii Naval 81, a genome-scale metabolic model of Acinetobacter baumannii Naval 81, version 2.01. It holds 4 reactions and 3 genes.

1. salicylate,NADH:oxygen oxidoreductase (HSNOOX), EC 1.14.13.1
   4-Hydroxymethylsalicylate + 2 H+ + NADH + O2 -> 4-Hydroxymethylcatechol + CO2 + H2O + NAD+  (cytosol)
   Genes: ACINNAV81_RS09370 or ACINNAV81_RS17650

2. salicylate,NADH:oxygen oxidoreductase (MCREAOOX), EC 1.14.13.1
   2 H+ + m-Cresotic acid + NADH + O2 -> 4-Methylcatechol + CO2 + H2O + NAD+  (cytosol)
   Genes: ACINNAV81_RS17650 or ACINNAV81_RS09370

3. Acetyl-CoA:acetoacetyl-CoA transferase, alpha subunit (EC 2.8.3.8) (SNCOAT), EC 2.8.3.-
   Naphthyl-2-methyl-succinic acid + Succinyl-CoA <-> Naphthyl-2-methyl-succinyl-CoA + Succinate  (cytosol)
   Genes: unknown gene and ACINNAV81_RS09025

4. salicylate,NADH:oxygen oxidoreductase (SNOOX), EC 1.14.13.1
   3-Methylsalicylate + 2 H+ + NADH + O2 -> 3-Methylcatechol + CO2 + H2O + NAD+  (cytosol)
   Genes: ACINNAV81_RS17650 or ACINNAV81_RS09370